Path2Models BMID000000140657: Fatty acid biosynthesis
Organism: Aeromonas veronii (strain B565)
29 reactions and 18 genes.
The model assigns no subsystems; reactions are grouped by the KEGG pathway of their KEGG reaction, so a group may be only a fragment of its pathway. Arrows are two-way because the pipeline did not curate directions.

reaction | equation | compartment | EC | gene rule | PMID
MNXR148_i: R07764 | H2O + (2E)-Octadecenoyl-[acp] <-> 3-Hydroxyoctadecanoyl-[acp] | intracellular | 4.2.1.134 | B565_3044 | -
MNXR192_i: R07763 | H(+) + 3-Oxostearoyl-[acp] + NADPH <-> 3-Hydroxyoctadecanoyl-[acp] + NADP(+) | intracellular | 1.1.1.100 | B565_1998 or B565_2179 | -
MNXR190_i: (3R)-3-Hydroxypalmitoyl-[acyl-carrier-protein]:NADP+ oxidoreductase | H(+) + 3-oxopalmitoyl-[acyl-carrier protein] + NADPH <-> (3R)-3-Hydroxypalmitoyl-[acyl-carrier protein] + NADP(+) | intracellular | 1.1.1.100, 2.3.1.85, 2.3.1.86 | B565_1998 or B565_2179 | -
MNXR146_i: (3R)-3-Hydroxypalmitoyl-[acyl-carrier-protein] hydro-lyase | H2O + trans-Hexadec-2-enoyl-[acp] <-> (3R)-3-Hydroxypalmitoyl-[acyl-carrier protein] | intracellular | 2.3.1.85, 2.3.1.86, 4.2.1.59, 4.2.1.61 | B565_1966 or B565_3044 | -
MNXR188_i: (3R)-3-Hydroxytetradecanoyl-[acyl-carrier-protein]:NADP+ oxidoreductase | H(+) + 3-Oxotetradecanoyl-[acp] + NADPH <-> (3R)-3-Hydroxytetradecanoyl-[acyl-carrier protein] + NADP(+) | intracellular | 1.1.1.100, 2.3.1.85, 2.3.1.86 | B565_1998 or B565_2179 | -
MNXR144_i: (3R)-3-Hydroxypalmitoyl-[acyl-carrier-protein] hydro-lyase | H2O + trans-Tetradec-2-enoyl-[acp] <-> (3R)-3-Hydroxytetradecanoyl-[acyl-carrier protein] | intracellular | 2.3.1.85, 2.3.1.86, 4.2.1.59, 4.2.1.61 | B565_1966 or B565_3044 | -
MNXR186_i: (3R)-3-Hydroxydodecanoyl-[acyl-carrier-protein]:NADP+ oxidoreductase | H(+) + 3-Oxododecanoyl-[acp] + NADPH <-> (R)-3-Hydroxydodecanoyl-[acp] + NADP(+) | intracellular | 1.1.1.100, 2.3.1.85, 2.3.1.86 | B565_1998 or B565_2179 | -
MNXR142_i: (3R)-3-Hydroxybutanoyl-[acyl-carrier-protein] hydro-lyase | H2O + trans-Dodec-2-enoyl-[acp] <-> (R)-3-Hydroxydodecanoyl-[acp] | intracellular | 2.3.1.85, 2.3.1.86, 4.2.1.58, 4.2.1.59, 4.2.1.60, 4.2.1.61 | B565_1966 or B565_3044 | -
MNXR185_i: (3R)-3-Hydroxydecanoyl-[acyl-carrier-protein]:NADP+ oxidoreductase | H(+) + 3-Oxodecanoyl-[acp] + NADPH <-> (3R)-3-Hydroxydecanoyl-[acyl-carrier protein] + NADP(+) | intracellular | 1.1.1.100, 2.3.1.85, 2.3.1.86 | B565_1998 or B565_2179 | -
MNXR141_i: (3R)-3-Hydroxybutanoyl-[acyl-carrier-protein] hydro-lyase | H2O + trans-Dec-2-enoyl-[acp] <-> (3R)-3-Hydroxydecanoyl-[acyl-carrier protein] | intracellular | 2.3.1.85, 2.3.1.86, 4.2.1.58, 4.2.1.59, 4.2.1.60, 4.2.1.61 | B565_1966 or B565_3044 | -
MNXR196_i: (3R)-3-Hydroxyoctanoyl-[acyl-carrier-protein]:NADP+ oxidoreductase | H(+) + 3-Oxooctanoyl-[acp] + NADPH <-> (3R)-3-Hydroxyoctanoyl-[acyl-carrier protein] + NADP(+) | intracellular | 1.1.1.100, 2.3.1.85, 2.3.1.86 | B565_1998 or B565_2179 | -
MNXR152_i: (3R)-3-Hydroxybutanoyl-[acyl-carrier-protein] hydro-lyase | H2O + trans-Oct-2-enoyl-[acp] <-> (3R)-3-Hydroxyoctanoyl-[acyl-carrier protein] | intracellular | 2.3.1.85, 2.3.1.86, 4.2.1.58, 4.2.1.59, 4.2.1.61 | B565_1966 or B565_3044 | -
MNXR195_i: (3R)-3-Hydroxyhexanoyl-[acyl-carrier-protein]:NADP+ oxidoreductase | H(+) + 3-Oxohexanoyl-[acp] + NADPH <-> (R)-3-Hydroxyhexanoyl-[acp] + NADP(+) | intracellular | 1.1.1.100, 2.3.1.85, 2.3.1.86 | B565_1998 or B565_2179 | -
MNXR151_i: (3R)-3-Hydroxybutanoyl-[acyl-carrier-protein] hydro-lyase | H2O + trans-Hex-2-enoyl-[acp] <-> (R)-3-Hydroxyhexanoyl-[acp] | intracellular | 2.3.1.85, 2.3.1.86, 4.2.1.58, 4.2.1.59 | B565_1966 or B565_3044 | -
MNXR15709_i: (3R)-3-Hydroxybutanoyl-[acyl-carrier protein]:NADP+ oxidoreductase | H(+) + acetoacetyl-[acyl-carrier protein] + NADPH <-> NADP(+) + (3R)-3-Hydroxybutanoyl-[acyl-carrier protein] | intracellular | 1.1.1.100, 2.3.1.85, 2.3.1.86 | B565_1998 or B565_2179 | -
MNXR7646_i: (3R)-3-Hydroxybutanoyl-[acyl-carrier-protein] hydro-lyase | H2O + But-2-enoyl-[acyl-carrier protein] <-> (3R)-3-Hydroxybutanoyl-[acyl-carrier protein] | intracellular | 4.2.1.58, 4.2.1.59 | B565_1966 or B565_3044 | -
MNXR35617_i: acetyl-CoA:[acyl-carrier-protein] S-acetyltransferase | CoA + acetyl-[acyl-carrier protein] <-> acetyl-CoA(4-) + holo-[acyl-carrier protein] | intracellular | 2.3.1.179, 2.3.1.180, 2.3.1.38, 2.3.1.41, 2.3.1.85, 2.3.1.86 | B565_2000 or B565_3173 | -
MNXR36453_i: R07762 | CO(2) + 3-Oxostearoyl-[acp] + holo-[acyl-carrier protein] <-> carboxyacetyl-[acyl-carrier protein] + palmitoyl-[acyl-carrier protein] | intracellular | 2.3.1.179, 2.3.1.199, 2.3.1.41 | B565_1996 or B565_1741 | -
MNXR36022_i: Acyl-[acyl-carrier-protein]:malonyl-[acyl-carrier-protein] C-acyltransferase (decarboxylating) | acetyl-[acyl-carrier protein] + carboxyacetyl-[acyl-carrier protein] <-> acetoacetyl-[acyl-carrier protein] + CO(2) + holo-[acyl-carrier protein] | intracellular | 2.3.1.179, 2.3.1.180, 2.3.1.41, 2.3.1.85, 2.3.1.86 | B565_2000 or B565_3173 or B565_1741 or B565_1996 | -
MNXR36129_i: Tetradecanoyl-[acyl-carrier protein]:malonyl-[acyl-carrier-protein] C-acyltransferase (decarboxylating) | CO(2) + 3-oxopalmitoyl-[acyl-carrier protein] + holo-[acyl-carrier protein] <-> carboxyacetyl-[acyl-carrier protein] + myristoyl-[acyl-carrier protein] | intracellular | 2.3.1.179, 2.3.1.180, 2.3.1.41, 2.3.1.85, 2.3.1.86 | B565_1996 or B565_1741 | -
MNXR54913_i: dodecanoyl-[acyl-carrier-protein]:malonyl-[acyl-carrier-protein] C-acyltransferase (decarboxylating) | CO(2) + 3-Oxotetradecanoyl-[acp] + holo-[acyl-carrier protein] <-> carboxyacetyl-[acyl-carrier protein] + a dodecanoyl-[acp] | intracellular | 2.3.1.179, 2.3.1.180, 2.3.1.41, 2.3.1.85, 2.3.1.86 | B565_1996 or B565_1741 | -
MNXR36128_i: Decanoyl-[acyl-carrier protein]:malonyl-[acyl-carrier-protein] C-acyltransferase (decarboxylating) | CO(2) + 3-Oxododecanoyl-[acp] + holo-[acyl-carrier protein] <-> decanoyl-[acyl-carrier protein] + carboxyacetyl-[acyl-carrier protein] | intracellular | 2.3.1.179, 2.3.1.180, 2.3.1.41, 2.3.1.85, 2.3.1.86 | B565_1996 or B565_1741 | -
MNXR36127_i: Octanoyl-[acyl-carrier protein]:malonyl-[acyl-carrier-protein] C-acyltransferase (decarboxylating) | CO(2) + 3-Oxodecanoyl-[acp] + holo-[acyl-carrier protein] <-> carboxyacetyl-[acyl-carrier protein] + octanoyl-[acyl-carrier protein] | intracellular | 2.3.1.179, 2.3.1.180, 2.3.1.41, 2.3.1.85, 2.3.1.86 | B565_1996 or B565_1741 | -
MNXR36126_i: hexanoyl-[acyl-carrier protein]:malonyl-[acyl-carrier-protein] C-acyltransferase (decarboxylating) | CO(2) + 3-Oxooctanoyl-[acp] + holo-[acyl-carrier protein] <-> carboxyacetyl-[acyl-carrier protein] + Hexanoyl-[acp] | intracellular | 2.3.1.179, 2.3.1.180, 2.3.1.41, 2.3.1.85, 2.3.1.86 | B565_1996 or B565_1741 | -
MNXR36125_i: butyryl-[acyl-carrier protein]:malonyl-[acyl-carrier-protein] C-acyltransferase (decarboxylating) | CO(2) + 3-Oxohexanoyl-[acp] + holo-[acyl-carrier protein] <-> carboxyacetyl-[acyl-carrier protein] + Butyryl-[acp] | intracellular | 2.3.1.179, 2.3.1.180, 2.3.1.41, 2.3.1.85, 2.3.1.86 | B565_1996 or B565_1741 | -
MNXR35619_i: Malonyl-CoA:[acyl-carrier-protein] S-malonyltransferase | CoA + carboxyacetyl-[acyl-carrier protein] <-> malonyl-CoA(5-) + holo-[acyl-carrier protein] | intracellular | 2.3.1.0, 2.3.1.39, 2.3.1.85, 2.3.1.86 | B565_1999 | -
MNXR358_i: Acetyl-CoA:carbon-dioxide ligase (ADP-forming) | H(+) + malonyl-CoA(5-) + ADP + phosphate <-> acetyl-CoA(4-) + ATP + bicarbonate | intracellular | 6.4.1.2 | B565_1562 or B565_3039 or B565_3239 or B565_3240 | -
MNXR2003_i: Palmitate:CoA ligase (AMP-forming) | diphosphate(3-) + AMP + palmitoyl-CoA <-> palmitate + CoA + ATP | intracellular | 6.2.1.12, 6.2.1.3 | B565_1887 or B565_3426 or MetaCyc_GHKF_3525_MONOMER or MetaCyc_GHKF_4059_MONOMER | -
MNXR59480_i: Acyl-[acyl-carrier-protein],hydrogen-donor:oxygen oxidoreductase | Oleoyl-[acyl-carrier protein] + 2 H2O + an oxidized electron acceptor <-> Octadecanoyl-[acyl-carrier protein] + AH2 + dioxygen | intracellular | 1.14.19.2 | B565_3713 | -

Genes: B565_3044, B565_1996, B565_1741, B565_1998, B565_2179, B565_2000, B565_3173, B565_1966, B565_1999, B565_1887, B565_3426, MetaCyc_GHKF_3525_MONOMER, MetaCyc_GHKF_4059_MONOMER, B565_1562, B565_3039, B565_3239, B565_3240, B565_3713